Oxidative Phosphorylation in an organism or community that the file does not name
Subsystem of NP_bin_8_pep (JianfengLiu1/Biohydrogen_GEMs_iMeta), a genome-scale metabolic model of an organism or community that the file does not name. It holds 5 reactions and 5 genes.
The model file names no subsystems; reactions are grouped by the subsystem or pathway that their identifiers have in BiGG, VMH, KEGG or MetaCyc, so a group may be only a fragment of its pathway.

1. ATP synthase (four protons for one ATP) (periplasm) (ATPS4rpp), EC 3.6.3.14
   ADP [cytosol] + 4 H+ [periplasm] + Phosphate [cytosol] <=> ATP [cytosol] + H2O [cytosol] + 3 H+ [cytosol]
   Genes: NP_bin_8_GM000492 or (NP_bin_8_GM000485 and NP_bin_8_GM000492)

2. Calcium transport via ABC system (CA2abc), EC 3.6.3.8
   ATP [cytosol] + Calcium [extracellular space] + H2O [cytosol] => ADP [cytosol] + Calcium [cytosol] + H+ [cytosol] + Phosphate [cytosol]
   Genes: NP_bin_8_GM001516

3. D-lactate dehydrogenase (LDH_D2)
   D-Lactate + Ubiquinone-8 => Pyruvate + Ubiquinol-8  (cytosol)
   Genes: NP_bin_8_GM000557

4. Thioredoxin reductase (NADPH) (TRDR), EC 1.6.4.5, 1.8.1.9
   H+ + Nicotinamide adenine dinucleotide phosphate - reduced + Oxidized thioredoxin => Nicotinamide adenine dinucleotide phosphate + Reduced thioredoxin  (cytosol)
   Genes: NP_bin_8_GM000859

5. NADH dehydrogenase (menaquinone-8 & 3 protons) (periplasm) (NADH17pp), EC 1.6.5.3
   4 H+ [cytosol] + Menaquinone 8 [cytosol] + Nicotinamide adenine dinucleotide - reduced [cytosol] => 3 H+ [periplasm] + Menaquinol 8 [cytosol] + Nicotinamide adenine dinucleotide [cytosol]